Taurine and hypotaurine metabolism in Robinsoniella peoriensis
Subsystem of Robinsoniella_peoriensis_WT_SEED_model (LuisSoares/MMinte), a genome-scale metabolic model of Robinsoniella peoriensis. It holds 5 reactions and 7 genes.
The model file names no subsystems; reactions are grouped by the subsystem or pathway that their identifiers have in BiGG, VMH, KEGG or MetaCyc, so a group may be only a fragment of its pathway.

1. 3 Sulfo L alanine carboxy lyase taurine forming, EC 4.1.1.-, 4.1.1.15, 4.1.1.29
   H+ + L-Cysteate <-> CO2 + Taurine  (cytosol_0)
   Genes: fig|180332.3.peg.1395

2. L-arginine:taurine amidinotransferase, EC 2.1.4.1
   L-Arginine + Taurine <-> Ornithine + Taurocyamine  (cytosol_0)
   Genes: fig|180332.3.peg.2646 or fig|180332.3.peg.5593 or fig|180332.3.peg.2941

3. Taurine:2-oxoglutarate aminotransferase, EC 2.6.1.55
   2-Oxoglutarate + Taurine <-> L-Glutamate + Sulfoacetaldehyde  (cytosol_0)
   Genes: fig|180332.3.peg.4441

4. ATP:acetate phosphotransferase, EC 2.7.2.1, 2.7.2.15
   ATP + Acetate <-> ADP + Acetylphosphate  (cytosol_0)
   Genes: fig|180332.3.peg.3411

5. acetyl CoA phosphate acetyltransferase, EC 2.3.1.8
   Phosphate + Acetyl-CoA <-> CoA + Acetylphosphate  (cytosol_0)
   Genes: fig|180332.3.peg.3410